One subsystem of Path2Models BMID000000141603, a genome-scale metabolic model of Riesia pediculicola (strain USDA): 2 reactions and 2 genes.
The model assigns no subsystems; reactions are grouped by the KEGG pathway of their KEGG reaction, so a group may be only a fragment of its pathway. Arrows are two-way because the pipeline did not curate directions.

reaction | equation | compartment | EC | gene rule | PMID
L-Glutamate:NADP+ oxidoreductase (deaminating) | H2O + NADP(+) + L-glutamate ⇌ H(+) + NH4(+) + 2-oxoglutarate + NADPH | intracellular | 1.4.1.13, 1.4.1.2, 1.4.1.3, 1.4.1.4 | RIEPE_0531 or MetaCyc_GH7A_521_MONOMER | -
L-glutamate:NAD+ oxidoreductase (deaminating) | H2O + NAD(+) + L-glutamate ⇌ H(+) + NADH(2-) + NH4(+) + 2-oxoglutarate | intracellular | 1.4.1.2, 1.4.1.3, 1.4.1.4 | RIEPE_0531 | -

Subsystem: Arginine and proline metabolism